One subsystem of SRR9219900.asm1 (Gibbons-Lab/2021_microbiome_course_data), a genome-scale metabolic model of an organism or community that the file does not name: 405 reactions and 336 genes (part 1 of 3).
The model file names no subsystems; reactions are grouped by the subsystem or pathway that their identifiers have in BiGG, VMH, KEGG or MetaCyc, so a group may be only a fragment of its pathway.

reaction | equation | compartment | EC | gene rule | PMID
1,2 diacylglycerol transport via flipping (periplasm to cytoplasm, n-C14:0) | 1,2-Diacyl-sn-glycerol (ditetradecanoyl, n-C14:0) [periplasm] -> 1,2-Diacyl-sn-glycerol (ditetradecanoyl, n-C14:0) [cytosol] | several | - | - | -
1,2 diacylglycerol transport via flipping (periplasm to cytoplasm, n-C16:0) | 1,2-Diacyl-sn-glycerol (dihexadecanoyl, n-C16:0) [periplasm] -> 1,2-Diacyl-sn-glycerol (dihexadecanoyl, n-C16:0) [cytosol] | several | - | - | -
1,2 diacylglycerol transport via flipping (periplasm to cytoplasm, n-C18:0) | 1,2-Diacyl-sn-glycerol (dioctadecanoyl, n-C18:0) [periplasm] -> 1,2-Diacyl-sn-glycerol (dioctadecanoyl, n-C18:0) [cytosol] | several | - | - | -
1,2 diacylglycerol transport via flipping (periplasm to cytoplasm, n-C18:1) | 1,2-Diacyl-sn-glycerol (dioctadec-11-enoyl, n-C18:1) [periplasm] -> 1,2-Diacyl-sn-glycerol (dioctadec-11-enoyl, n-C18:1) [cytosol] | several | - | - | -
(R)-Propane-1,2-diol facilitated transport (periplasm) | (R)-Propane-1,2-diol [periplasm] <-> (R)-Propane-1,2-diol [cytosol] | several | - | k141_114_41 | -
(S)-Propane-1,2-diol facilitated transport (periplasm) | (S)-Propane-1,2-diol [periplasm] <-> (S)-Propane-1,2-diol [cytosol] | several | - | k141_114_41 | -
1,4-alpha-D-glucan transport via ABC system (periplasm) | 1,4-alpha-D-glucan [periplasm] + ATP [cytosol] + H2O [cytosol] -> 1,4-alpha-D-glucan [cytosol] + ADP [cytosol] + H+ [cytosol] + Phosphate [cytosol] | several | - | k141_175_22 and k141_175_23 and k141_175_24 and k141_175_26 | -
2,3-diaminopropionate transport in via proton symport | 2,3-diaminopropionate [periplasm] + H+ [periplasm] -> 2,3-diaminopropionate [cytosol] + H+ [cytosol] | several | - | - | -
2 5 diketo D gluconate transport via proton symport  reversible  periplasm | 2,5-diketo-D-gluconate [periplasm] + H+ [periplasm] -> 2,5-diketo-D-gluconate [cytosol] + H+ [cytosol] | several | - | - | -
2-Acyl-sn-glycero-3-phosphatidate (n-C12:0) transporter via facilitated diffusion (periplasm) | 2-dodecanoyl-sn-glycerol 3-phosphate [periplasm] -> 2-dodecanoyl-sn-glycerol 3-phosphate [cytosol] | several | - | k141_198_56 | -
2-Acyl-sn-glycero-3-phosphatidate (n-C14:1) transporter via facilitated diffusion (periplasm) | 2-tetradec-7-enoyl-sn-glycerol 3-phosphate [periplasm] -> 2-tetradec-7-enoyl-sn-glycerol 3-phosphate [cytosol] | several | - | k141_198_56 | -
2-Acyl-sn-glycero-3-phosphatidate (n-C16:1) transporter via facilitated diffusion (periplasm) | 2-hexadec-9-enoyl-sn-glycerol 3-phosphate [periplasm] -> 2-hexadec-9-enoyl-sn-glycerol 3-phosphate [cytosol] | several | - | k141_198_56 | -
2-Acyl-sn-glycero-3-phosphoethanolamine (n-C12:0) transporter via facilitated diffusion (periplasm) | 2-Acyl-sn-glycero-3-phosphoethanolamine (n-C12:0) [periplasm] -> 2-Acyl-sn-glycero-3-phosphoethanolamine (n-C12:0) [cytosol] | several | - | k141_198_56 | -
2-Acyl-sn-glycero-3-phosphoethanolamine (n-C14:0) transporter via facilitated diffusion (periplasm) | 2-Acyl-sn-glycero-3-phosphoethanolamine (n-C14:0) [periplasm] -> 2-Acyl-sn-glycero-3-phosphoethanolamine (n-C14:0) [cytosol] | several | - | k141_198_56 | -
2-Acyl-sn-glycero-3-phosphoethanolamine (n-C14:1) transporter via facilitated diffusion (periplasm) | 2-Acyl-sn-glycero-3-phosphoethanolamine (n-C14:1) [periplasm] -> 2-Acyl-sn-glycero-3-phosphoethanolamine (n-C14:1) [cytosol] | several | - | k141_198_56 | -
2-Acyl-sn-glycero-3-phosphoethanolamine (n-C16:0) transporter via facilitated diffusion (periplasm) | 2-Acyl-sn-glycero-3-phosphoethanolamine (n-C16:0) [periplasm] -> 2-Acyl-sn-glycero-3-phosphoethanolamine (n-C16:0) [cytosol] | several | - | k141_198_56 | -
2-Acyl-sn-glycero-3-phosphoethanolamine (n-C16:1) transporter via facilitated diffusion (periplasm) | 2-Acyl-sn-glycero-3-phosphoethanolamine (n-C16:1) [periplasm] -> 2-Acyl-sn-glycero-3-phosphoethanolamine (n-C16:1) [cytosol] | several | - | k141_198_56 | -
2-Acyl-sn-glycero-3-phosphoethanolamine (n-C18:0) transporter via facilitated diffusion (periplasm) | 2-Acyl-sn-glycero-3-phosphoethanolamine (n-C18:0) [periplasm] -> 2-Acyl-sn-glycero-3-phosphoethanolamine (n-C18:0) [cytosol] | several | - | k141_198_56 | -
2-Acyl-sn-glycero-3-phosphoethanolamine (n-C18:1) transporter via facilitated diffusion (periplasm) | 2-Acyl-sn-glycero-3-phosphoethanolamine (n-C18:1) [periplasm] -> 2-Acyl-sn-glycero-3-phosphoethanolamine (n-C18:1) [cytosol] | several | - | k141_198_56 | -
2-Acyl-sn-glycero-3-phosphoglycerol (n-C12:0) transporter via facilitated diffusion (periplasm) | 2-Acyl-sn-glycero-3-phosphoglycerol (n-C12:0) [periplasm] -> 2-Acyl-sn-glycero-3-phosphoglycerol (n-C12:0) [cytosol] | several | - | k141_198_56 | -
2-Acyl-sn-glycero-3-phosphoglycerol (n-C14:0) transporter via facilitated diffusion (periplasm) | 2-Acyl-sn-glycero-3-phosphoglycerol (n-C14:0) [periplasm] -> 2-Acyl-sn-glycero-3-phosphoglycerol (n-C14:0) [cytosol] | several | - | k141_198_56 | -
2-Acyl-sn-glycero-3-phosphoglycerol (n-C14:1) transporter via facilitated diffusion (periplasm) | 2-Acyl-sn-glycero-3-phosphoglycerol (n-C14:1) [periplasm] -> 2-Acyl-sn-glycero-3-phosphoglycerol (n-C14:1) [cytosol] | several | - | k141_198_56 | -
2-Acyl-sn-glycero-3-phosphoglycerol (n-C16:0) transporter via facilitated diffusion (periplasm) | 2-Acyl-sn-glycero-3-phosphoglycerol (n-C16:0) [periplasm] -> 2-Acyl-sn-glycero-3-phosphoglycerol (n-C16:0) [cytosol] | several | - | k141_198_56 | -
2-Acyl-sn-glycero-3-phosphoglycerol (n-C16:1) transporter via facilitated diffusion (periplasm) | 2-Acyl-sn-glycero-3-phosphoglycerol (n-C16:1) [periplasm] -> 2-Acyl-sn-glycero-3-phosphoglycerol (n-C16:1) [cytosol] | several | - | k141_198_56 | -
2-Acyl-sn-glycero-3-phosphoglycerol (n-C18:0) transporter via facilitated diffusion (periplasm) | 2-Acyl-sn-glycero-3-phosphoglycerol (n-C18:0) [periplasm] -> 2-Acyl-sn-glycero-3-phosphoglycerol (n-C18:0) [cytosol] | several | - | k141_198_56 | -
2-Acyl-sn-glycero-3-phosphoglycerol (n-C18:1) transporter via facilitated diffusion (periplasm) | 2-Acyl-sn-glycero-3-phosphoglycerol (n-C18:1) [periplasm] -> 2-Acyl-sn-glycero-3-phosphoglycerol (n-C18:1) [cytosol] | several | - | k141_198_56 | -
2 ketogluconate transporter | 2-Dehydro-D-gluconate [periplasm] + H+ [periplasm] -> 2-Dehydro-D-gluconate [cytosol] + H+ [cytosol] | several | - | k141_168_97 | -
D Glycerate 2 phosphate phosphate antiporter periplasm | D-Glycerate 2-phosphate [periplasm] + Phosphate [cytosol] -> D-Glycerate 2-phosphate [cytosol] + Phosphate [periplasm] | several | - | k141_93_35 | -
H+/Isovalerate symport (periplasm) | 3-Methylbutanoic acid [periplasm] + H+ [periplasm] -> 3-Methylbutanoic acid [cytosol] + H+ [cytosol] | several | - | k141_175_61 | -
Na+/Isovalerate symport (periplasm) | 3-Methylbutanoic acid [periplasm] + Sodium [periplasm] -> 3-Methylbutanoic acid [cytosol] + Sodium [cytosol] | several | - | k141_175_61 | -
3OXOADPt LPAREN pp RPAREN | 3-Oxoadipate [periplasm] + H+ [periplasm] -> 3-Oxoadipate [cytosol] + H+ [cytosol] | several | - | k141_111_109 | -
3 Phospho D glycerate phosphate antiporter periplasm | 3-Phospho-D-glycerate [periplasm] + Phosphate [cytosol] -> 3-Phospho-D-glycerate [cytosol] + Phosphate [periplasm] | several | - | k141_93_35 | -
P-aminobenzoyl glutamate:H+ symporter | 4-aminobenzoyl-glutamate [periplasm] + H+ [periplasm] -> 4-aminobenzoyl-glutamate [cytosol] + H+ [cytosol] | several | - | k141_209_15 | -
4 hydroxyphenylacetate transport in via proton symport periplasm | 4-Hydroxyphenylacetate [periplasm] + H+ [periplasm] -> 4-Hydroxyphenylacetate [cytosol] + H+ [cytosol] | several | - | k141_93_27 | -
4 hydroxyphenylacetate transport in via proton symport periplasm | 4 Hydroxyphenylacetic acid C8H8O3 [periplasm] + H+ [periplasm] -> 4 Hydroxyphenylacetic acid C8H8O3 [cytosol] + H+ [cytosol] | several | - | k141_93_27 | -
4-hydroxy-L-threonine transport | 4-Hydroxy-L-threonine [periplasm] + H+ [periplasm] -> 4-Hydroxy-L-threonine [cytosol] + H+ [cytosol] | several | - | k141_163_29 | -
5-Dehydro-D-gluconate transport via proton symport, reversible (periplasm) | 5-Dehydro-D-gluconate [periplasm] + H+ [periplasm] -> 5-Dehydro-D-gluconate [cytosol] + H+ [cytosol] | several | - | k141_193_129 | -
5-Methylthio-D-ribose transport via proton symport (periplasm) | 5-Methylthio-D-ribose [periplasm] + H+ [periplasm] -> 5-Methylthio-D-ribose [cytosol] + H+ [cytosol] | several | - | - | -
Acetoacetate transport via proton symport  (periplasm) | Acetoacetate [periplasm] + H+ [periplasm] -> Acetoacetate [cytosol] + H+ [cytosol] | several | - | k141_93_52 | -
Acetaldehyde reversible transport (periplasm) | Acetaldehyde [periplasm] <-> Acetaldehyde [cytosol] | several | - | none (spontaneous) | -
N-acetylneuraminate proton symport (periplasm) | N-Acetylneuraminate [periplasm] + H+ [periplasm] -> N-Acetylneuraminate [cytosol] + H+ [cytosol] | several | - | k141_11_8 | -
Citrate transport via sodium symport  periplasm | Cis-Aconitate [periplasm] + Sodium [periplasm] -> Cis-Aconitate [cytosol] + Sodium [cytosol] | several | - | - | -
O-Acetyl-L-serine export via facilitated transport | O-Acetyl-L-serine [cytosol] -> O-Acetyl-L-serine [periplasm] | several | - | k141_111_100 or k141_79_24 | -
Acetate reversible transport via proton symport (periplasm) | Acetate [periplasm] + H+ [periplasm] -> Acetate [cytosol] + H+ [cytosol] | several | - | k141_175_61 or k141_217_68 | -
Na+/Acetate symport (periplasm) | Acetate [periplasm] + Sodium [periplasm] -> Acetate [cytosol] + Sodium [cytosol] | several | - | k141_175_61 | -
Acetate transport in via proton symport | Acetate [periplasm] + 2 H+ [periplasm] -> Acetate [cytosol] + 2 H+ [cytosol] | several | - | k141_194_69 | -
Adenine transport via proton symport (reversible) (periplasm) | Adenine [periplasm] + H+ [periplasm] -> Adenine [cytosol] + H+ [cytosol] | several | - | k141_168_119 or k141_168_60 or k141_168_70 | -
Adenosine transport in via proton symport (periplasm) | Adenosine [periplasm] + H+ [periplasm] -> Adenosine [cytosol] + H+ [cytosol] | several | - | k141_134_4 or k141_44_106 | -
AEP transport via ABC system periplasm | 2-Aminoethylphosphonate [periplasm] + ATP [cytosol] + H2O [cytosol] -> 2-Aminoethylphosphonate [cytosol] + ADP [cytosol] + H+ [cytosol] + Phosphate [cytosol] | several | - | k141_33_5 or (k141_27_71 and k141_57_20) or (k141_175_100 and k141_175_101 and k141_175_99) | -
Aminoimidazole riboside facilitated transport periplasm | Aminoimidazole-riboside [periplasm] <-> Aminoimidazole-riboside [cytosol] | several | - | - | -
2-oxoglutarate reversible transport via symport (periplasm) | 2-Oxoglutarate [periplasm] + H+ [periplasm] -> 2-Oxoglutarate [cytosol] + H+ [cytosol] | several | - | k141_111_109 | -
D-alanyl-D-alanine (DalaDala) transport via ABC system (periplasm) | D-Alanyl-D-alanine [periplasm] + ATP [cytosol] + H2O [cytosol] -> ADP [cytosol] + D-Alanyl-D-alanine [cytosol] + H+ [cytosol] + Phosphate [cytosol] | several | - | (k141_113_10 and k141_113_11 and k141_113_7 and k141_113_9) or (k141_113_10 and k141_113_11 and k141_113_7 and k141_113_8 and k141_113_9) or (k141_194_52 and k141_194_53 and k141_194_54 and k141_194_55 and k141_194_56) | -
Allantoin transport in via proton symport (periplasm) | Allantoin [periplasm] + H+ [periplasm] -> Allantoin [cytosol] + H+ [cytosol] | several | - | k141_186_94 | -
D-allose transport via ABC system (periplasm) | D-Allose [periplasm] + ATP [cytosol] + H2O [cytosol] -> ADP [cytosol] + D-Allose [cytosol] + H+ [cytosol] + Phosphate [cytosol] | several | - | k141_175_82 and k141_175_83 and k141_175_84 | -
Ampicilin transport  periplasm | Ampicillin [periplasm] -> Ampicillin [cytosol] | several | - | - | -
L-asparagine reversible transport via proton symport (periplasm) | L-Asparagine [periplasm] + H+ [periplasm] -> L-Asparagine [cytosol] + H+ [cytosol] | several | - | k141_62_9 | -
Arsenite efflux via ATP hydrolysis (periplasm) | Arsenite [cytosol] + ATP [cytosol] + H2O [cytosol] -> ADP [cytosol] + Arsenite [periplasm] + H+ [cytosol] + Phosphate [cytosol] | several | 3.6.3.16 | k141_66_16 | -
Arsenate reversible transport via symport (periplasm) | Arsenate [periplasm] + H+ [periplasm] -> Arsenate [cytosol] + H+ [cytosol] | several | - | k141_48_77 or k141_66_26 | -
L-aspartate transport via ABC system (periplasm) | L-Aspartate [periplasm] + ATP [cytosol] + H2O [cytosol] -> ADP [cytosol] + L-Aspartate [cytosol] + H+ [cytosol] + Phosphate [cytosol] | several | 3.6.3.21 | (k141_174_1 and k141_174_2 and k141_174_3 and k141_174_4) or (k141_177_72 and k141_177_73 and k141_177_74 and k141_177_75) | -
L-aspartate uptake via facillitated diffusion | L-Aspartate [periplasm] <-> L-Aspartate [cytosol] | several | - | k141_12_55 | -
Succinate:aspartate antiporter (periplasm) | L-Aspartate [periplasm] + Succinate [cytosol] <-> L-Aspartate [cytosol] + Succinate [periplasm] | several | - | k141_175_119 or k141_177_41 or k141_193_4 | -
Succinate transport via diffusion in (periplasm) | Succinate [periplasm] <-> Succinate [cytosol] | several | - | k141_12_55 | -
Citrate transport via succinate antiport (periplasm) | Citrate [periplasm] + Succinate [cytosol] -> Citrate [cytosol] + Succinate [periplasm] | several | - | k141_177_32 | -
Succinate transport via proton symport (2 H) (periplasm) | 2 H+ [periplasm] + Succinate [periplasm] -> 2 H+ [cytosol] + Succinate [cytosol] | several | - | k141_194_69 or k141_217_68 | -
Succinate:fumarate antiporter (periplasm) | Fumarate [periplasm] + Succinate [cytosol] <-> Fumarate [cytosol] + Succinate [periplasm] | several | - | k141_175_119 or k141_177_41 or k141_193_4 | -
Fumarate transport via diffusion in (periplasm) | Fumarate [periplasm] <-> Fumarate [cytosol] | several | - | k141_12_55 | -
Succintate transport via proton symport (3 H) (periplasm) | 3 H+ [periplasm] + Succinate [periplasm] -> 3 H+ [cytosol] + Succinate [cytosol] | several | - | k141_175_119 or k141_193_4 | -
Succinate:malate antiporter (periplasm) | L-Malate [periplasm] + Succinate [cytosol] <-> L-Malate [cytosol] + Succinate [periplasm] | several | - | k141_175_119 or k141_177_41 or k141_193_4 | -
Succinate:D-tartrate antiporter (periplasm) | Succinate [cytosol] + D-tartrate [periplasm] <-> Succinate [periplasm] + D-tartrate [cytosol] | several | - | k141_175_119 | -
Tartrate/succinate antiporter (periplasm) | Succinate [cytosol] + L-tartrate [periplasm] <-> Succinate [periplasm] + L-tartrate [cytosol] | several | - | k141_48_5 | -
Aspartate transport via proton symport (2 H) (periplasm) | L-Aspartate [periplasm] + 2 H+ [periplasm] -> L-Aspartate [cytosol] + 2 H+ [cytosol] | several | - | k141_194_69 | -
L-asparate transport via proton symport (3 H) (periplasm) | L-Aspartate [periplasm] + 3 H+ [periplasm] -> L-Aspartate [cytosol] + 3 H+ [cytosol] | several | - | k141_175_119 or k141_193_4 | -
L-aspartate transport in via proton symport (periplasm) | L-Aspartate [periplasm] + H+ [periplasm] -> L-Aspartate [cytosol] + H+ [cytosol] | several | - | k141_175_71 | -
Beta-alanine transport in via proton symport (periplasm) | Beta-Alanine [periplasm] + H+ [periplasm] -> Beta-Alanine [cytosol] + H+ [cytosol] | several | - | k141_144_32 or k141_193_80 or k141_36_34 | -
Butanesulfonate transport via ABC system (periplasm) | ATP [cytosol] + Butanesulfonate [periplasm] + H2O [cytosol] -> ADP [cytosol] + Butanesulfonate [cytosol] + H+ [cytosol] + Phosphate [cytosol] | several | - | k141_13_28 or k141_84_6 or (k141_13_25 and k141_13_28) or (k141_84_5 and k141_84_6) or (k141_13_25 and k141_13_26 and k141_13_28) or (k141_84_5 and k141_84_6 and k141_84_8) | -
Butyrate transport via proton symport, reversible (periplasm) | Butyrate (n-C4:0) [periplasm] + H+ [periplasm] -> Butyrate (n-C4:0) [cytosol] + H+ [cytosol] | several | - | k141_175_61 or k141_93_52 | -
Butyrate transport via sodium symport (periplasm) | Butyrate (n-C4:0) [periplasm] + Sodium [periplasm] -> Butyrate (n-C4:0) [cytosol] + Sodium [cytosol] | several | - | k141_175_61 | -
Benzoate transport in via proton symport (periplasm) | Benzoate [periplasm] + H+ [periplasm] -> Benzoate [cytosol] + H+ [cytosol] | several | - | k141_84_16 | -
Benzoate transport in via proton symport  2H | Benzoate [periplasm] + 2 H+ [periplasm] -> Benzoate [cytosol] + 2 H+ [cytosol] | several | - | k141_194_69 | -
Calcium transport via ABC system (periplasm) | ATP [cytosol] + Calcium [periplasm] + H2O [cytosol] -> ADP [cytosol] + Calcium [cytosol] + H+ [cytosol] + Phosphate [cytosol] | several | 3.6.3.8 | k141_193_109 | -
L-Cysteinylglycine (Cys-Gly) transport via ABC system (periplasm) | ATP [cytosol] + Cys Gly [periplasm] + H2O [cytosol] -> ADP [cytosol] + Cys Gly [cytosol] + H+ [cytosol] + Phosphate [cytosol] | several | - | k141_194_52 and k141_194_53 and k141_194_54 and k141_194_55 and k141_194_56 | -
Citrate proton symport periplasm | Citrate [periplasm] + H+ [periplasm] -> Citrate [cytosol] + H+ [cytosol] | several | - | k141_111_109 or k141_15_15 | -
Chloramphenicol transport via diffusion  periplasm to cytosol | Chloramphenicol [periplasm] -> Chloramphenicol [cytosol] | several | - | - | -
CO2 transporter via diffusion (periplasm) | CO2 [periplasm] <-> CO2 [cytosol] | several | - | none (spontaneous) | -
Coprogen transport via ABC system (periplasm) | ATP [cytosol] + Coprogen [periplasm] + H2O [cytosol] -> ADP [cytosol] + Coprogen [cytosol] + H+ [cytosol] + Phosphate [cytosol] | several | - | k141_203_49 and k141_203_50 and k141_203_51 | -
Creatine transport via proton symport  reversible  periplasm | Creatine cytosol [periplasm] + H+ [periplasm] -> Creatine cytosol [cytosol] + H+ [cytosol] | several | - | k141_175_106 | -
L-carnitine transport via ABC system (periplasm) | ATP [cytosol] + L-Carnitine [periplasm] + H2O [cytosol] -> ADP [cytosol] + L-Carnitine [cytosol] + H+ [cytosol] + Phosphate [cytosol] | several | - | (k141_36_48 and k141_36_49) or (k141_93_144 and k141_93_145) or (k141_36_48 and k141_36_49 and k141_36_50) | -
L-carnitine outward transport (H+ antiport) | L-Carnitine [periplasm] + H+ [periplasm] -> L-Carnitine [cytosol] + H+ [cytosol] | several | - | k141_175_106 | -
Carnitine/butyrobetaine antiporter (periplasm) | L-Carnitine [periplasm] + Gamma-butyrobetaine [cytosol] -> L-Carnitine [cytosol] + Gamma-butyrobetaine [periplasm] | several | - | k141_27_96 | -
Cytosine transport in via proton symport (periplasm) | Cytosine [periplasm] + H+ [periplasm] -> Cytosine [cytosol] + H+ [cytosol] | several | - | - | -
Crotonobetaine transport via ABC system (periplasm) | ATP [cytosol] + Crotonobetaine [periplasm] + H2O [cytosol] -> ADP [cytosol] + Crotonobetaine [cytosol] + H+ [cytosol] + Phosphate [cytosol] | several | - | k141_36_48 and k141_36_49 and k141_36_50 | -
Cronobetaine outward transport (H+ antiport) | Crotonobetaine [periplasm] + H+ [periplasm] <-> Crotonobetaine [cytosol] + H+ [cytosol] | several | - | k141_175_106 | -
Copper transport via ABC system (periplasm) | ATP [cytosol] + Copper [periplasm] + H2O [cytosol] -> ADP [cytosol] + Copper [cytosol] + H+ [cytosol] + Phosphate [cytosol] | several | 3.6.3.4 | k141_38_110 or (k141_71_102 and k141_71_103) | -
Cyanate transport via proton symport  periplasm | Hydrogen cyanide [periplasm] + H+ [periplasm] -> Hydrogen cyanide [cytosol] + H+ [cytosol] | several | - | k141_95_119 | -
Cyanate transport via proton symport (periplasm) | Cyanate [periplasm] + H+ [periplasm] -> Cyanate [cytosol] + H+ [cytosol] | several | - | - | -
D-cysteine uptake via ABC system (periplasm) | ATP [cytosol] + D-Cysteine [periplasm] + H2O [cytosol] -> ADP [cytosol] + D-Cysteine [cytosol] + H+ [cytosol] + Phosphate [cytosol] | several | - | - | -
Cytidine transport in via proton symport (periplasm) | Cytidine [periplasm] + H+ [periplasm] -> Cytidine [cytosol] + H+ [cytosol] | several | - | k141_134_4 or k141_44_106 | -
Co transport via diffusion (periplasm to cytosol) | Carbon monoxide [periplasm] <-> Carbon monoxide [cytosol] | several | - | none (spontaneous) | -
Deoxyadenosine transport in via proton symport (periplasm) | Deoxyadenosine [periplasm] + H+ [periplasm] -> Deoxyadenosine [cytosol] + H+ [cytosol] | several | - | k141_134_4 or k141_44_106 | -
D-alanine transport via ABC peptide transporter | D-Alanine [periplasm] + ATP [cytosol] + H2O [cytosol] -> ADP [cytosol] + D-Alanine [cytosol] + H+ [cytosol] + Phosphate [cytosol] | several | - | k141_14_25 and k141_14_26 and k141_14_27 and k141_14_28 and k141_14_31 | -
D-alanine transport in via proton symport (periplasm) | D-Alanine [periplasm] + H+ [periplasm] -> D-Alanine [cytosol] + H+ [cytosol] | several | - | k141_144_32 or k141_193_80 | -
M-diaminopimelic acid ABC transport (periplasm) | Meso-2,6-Diaminoheptanedioate [periplasm] + ATP [cytosol] + H2O [cytosol] -> Meso-2,6-Diaminoheptanedioate [cytosol] + ADP [cytosol] + H+ [cytosol] + Phosphate [cytosol] | several | - | k141_71_47 | -
Deoxycytidine transport in via proton symport (periplasm) | Deoxycytidine [periplasm] + H+ [periplasm] -> Deoxycytidine [cytosol] + H+ [cytosol] | several | - | k141_134_4 or k141_44_106 | -
2-dehydro-3-deoxy-D-gluconate transport via proton symport, reversible (periplasm) | 2-Dehydro-3-deoxy-D-gluconate [periplasm] + H+ [periplasm] -> 2-Dehydro-3-deoxy-D-gluconate [cytosol] + H+ [cytosol] | several | - | k141_114_58 | -
Deoxyguanosine transport in via proton symport (periplasm) | Deoxyguanosine [periplasm] + H+ [periplasm] -> Deoxyguanosine [cytosol] + H+ [cytosol] | several | - | k141_134_4 | -
Dihydroxyacetone transport via facilitated diffusion (periplasm) | Dihydroxyacetone [periplasm] <-> Dihydroxyacetone [cytosol] | several | - | - | -
Deoxyinosine transport in via proton symport (periplasm) | Deoxyinosine [periplasm] + H+ [periplasm] -> Deoxyinosine [cytosol] + H+ [cytosol] | several | - | k141_134_4 | -
Deoxy D ribose transport via proton symport periplasm | Deoxyribose [periplasm] + H+ [periplasm] -> Deoxyribose [cytosol] + H+ [cytosol] | several | - | k141_198_24 | -
D-serine transport in via proton symport (periplasm) | H+ [periplasm] + D-Serine [periplasm] -> H+ [cytosol] + D-Serine [cytosol] | several | - | k141_144_32 or k141_193_80 | -
Deoxyuridine transport in via proton symport (periplasm) | Deoxyuridine [periplasm] + H+ [periplasm] -> Deoxyuridine [cytosol] + H+ [cytosol] | several | - | k141_134_4 or k141_44_106 | -
D-xylonate reversible tranposrt (periplasm) | D-Xylonate [periplasm] <-> D-Xylonate [cytosol] | several | - | - | -
1-deoxy-d-xyluose transport | 1-deoxy-D-xylulose [periplasm] + H+ [periplasm] -> 1-deoxy-D-xylulose [cytosol] + H+ [cytosol] | several | - | - | -
D-lactate transport via proton symport (periplasm) | H+ [periplasm] + D-Lactate [periplasm] -> H+ [cytosol] + D-Lactate [cytosol] | several | - | k141_168_10 or k141_48_97 | -
Ethanolamine transport in via proton symport | Ethanolamine [periplasm] + H+ [periplasm] -> Ethanolamine [cytosol] + H+ [cytosol] | several | - | k141_33_26 | -
Ethanesulfonate transport via ABC system (periplasm) | ATP [cytosol] + Ethanesulfonate [periplasm] + H2O [cytosol] -> ADP [cytosol] + Ethanesulfonate [cytosol] + H+ [cytosol] + Phosphate [cytosol] | several | - | k141_13_28 or k141_84_6 or (k141_13_25 and k141_13_28) or (k141_84_5 and k141_84_6) or (k141_13_25 and k141_13_26 and k141_13_28) or (k141_84_5 and k141_84_6 and k141_84_8) | -
Ethanol reversible transport via diffusion (periplasm) | Ethanol [periplasm] <-> Ethanol [cytosol] | several | - | none (spontaneous) | -
Fructose-6-phosphate transport via phosphate antiport (periplasm) | D-Fructose 6-phosphate [periplasm] + 2 Phosphate [cytosol] -> D-Fructose 6-phosphate [cytosol] + 2 Phosphate [periplasm] | several | - | k141_168_72 | -
Fatty-acid--CoA ligase (butanoate transport via vectoral Co-A coupling) | ATP [cytosol] + Butyrate (n-C4:0) [periplasm] + CoA [cytosol] + H+ [periplasm] -> AMP [cytosol] + Butanoyl-CoA [cytosol] + H+ [cytosol] + Diphosphate [cytosol] | several | - | k141_15_25 | -
Fatty-acid--CoA ligase (isovalerate transport via vectoral Co-A coupling) | 3-Methylbutanoic acid [periplasm] + ATP [cytosol] + CoA [cytosol] + H+ [periplasm] -> AMP [cytosol] + H+ [cytosol] + Isovaleryl-CoA [cytosol] + Diphosphate [cytosol] | several | - | k141_15_25 | -
Fatty-acid--CoA ligase (pentanoate / valerate transport via vectoral Co-A coupling) | ATP [cytosol] + CoA [cytosol] + H+ [periplasm] + Pentanoate [periplasm] -> AMP [cytosol] + H+ [cytosol] + Diphosphate [cytosol] + Pentanoyl-CoA [cytosol] | several | - | k141_15_25 or k141_71_158 or k141_95_30 | -
FAD transporter, periplasm | FAD [cytosol] -> FAD [periplasm] | several | - | k141_15_12 | -
Formaldehyde transport via diffusion (periplasm) | Formaldehyde [periplasm] <-> Formaldehyde [cytosol] | several | - | none (spontaneous) | -
Iron (III) transport via ABC system (GTP) (periplasm) | Iron (Fe3+) [periplasm] + GTP [cytosol] + H2O [cytosol] -> Iron (Fe3+) [cytosol] + GDP [cytosol] + H+ [cytosol] + Phosphate [cytosol] | several | - | k141_39_71 | -
Enterochelin transport2 via ABC system periplasm | ATP [cytosol] + Enterochelin [cytosol] + H2O [cytosol] -> ADP [cytosol] + Enterochelin [periplasm] + H+ [cytosol] + Phosphate [cytosol] | several | - | k141_13_6 or k141_38_75 | -
Enterochelin transport (secretion) | Enterochelin [cytosol] + H+ [periplasm] -> Enterochelin [periplasm] + H+ [cytosol] | several | - | k141_177_10 | -
FMN transporter, periplasm | FMN C17H19N4O9P [cytosol] -> FMN C17H19N4O9P [periplasm] | several | - | k141_15_12 | -
Formamide transport | Formamide [cytosol] <-> Formamide [periplasm] | several | - | - | -
Fructoselysine transport via proton symport (periplasm) | Fructoselysine [periplasm] + H+ [periplasm] -> Fructoselysine [cytosol] + H+ [cytosol] | several | - | k141_39_33 | -
D-fructuronate transport via proton symport, reversible (periplasm) | D-Fructuronate [periplasm] + H+ [periplasm] -> D-Fructuronate [cytosol] + H+ [cytosol] | several | - | k141_10_6 | -
L-fucose transport via proton symport (periplasm) | L-Fucose [periplasm] + H+ [periplasm] -> L-Fucose [cytosol] + H+ [cytosol] | several | - | k141_198_24 | -
Fumarate transport via proton symport (2 H) (periplasm) | Fumarate [periplasm] + 2 H+ [periplasm] -> Fumarate [cytosol] + 2 H+ [cytosol] | several | - | k141_194_69 | -
Fumarate transport via proton symport (3 H) (periplasm) | Fumarate [periplasm] + 3 H+ [periplasm] -> Fumarate [cytosol] + 3 H+ [cytosol] | several | - | k141_175_119 or k141_177_41 or k141_193_4 | -
Sn-glycerol-3-phosphocholine transport via ABC system (periplasm) | ATP [cytosol] + Sn-Glycero-3-phosphocholine [periplasm] + H2O [cytosol] -> ADP [cytosol] + Sn-Glycero-3-phosphocholine [cytosol] + H+ [cytosol] + Phosphate [cytosol] | several | - | k141_14_21 and k141_14_22 and k141_14_23 and k141_14_24 | -
Sn-glycerol-3-phosphoethanolamine transport via ABC system (periplasm) | ATP [cytosol] + Sn-Glycero-3-phosphoethanolamine [periplasm] + H2O [cytosol] -> ADP [cytosol] + Sn-Glycero-3-phosphoethanolamine [cytosol] + H+ [cytosol] + Phosphate [cytosol] | several | - | k141_14_21 and k141_14_22 and k141_14_23 and k141_14_24 | -
Sn-glycerol-3-phosphoglycerol transport via ABC system (periplasm) | ATP [cytosol] + Glycerophosphoglycerol [periplasm] + H2O [cytosol] -> ADP [cytosol] + Glycerophosphoglycerol [cytosol] + H+ [cytosol] + Phosphate [cytosol] | several | - | k141_14_21 and k141_14_22 and k141_14_23 and k141_14_24 | -
Sn-glycerol-3-phosphoethanolamine transport via ABC system (periplasm) | ATP [cytosol] + Sn-Glycero-3-phospho-1-inositol [periplasm] + H2O [cytosol] -> ADP [cytosol] + Sn-Glycero-3-phospho-1-inositol [cytosol] + H+ [cytosol] + Phosphate [cytosol] | several | - | k141_14_21 and k141_14_22 and k141_14_23 and k141_14_24 | -
Sn-glycerol-3-phosphoserine transport via ABC system (periplasm) | ATP [cytosol] + Glycerophosphoserine [periplasm] + H2O [cytosol] -> ADP [cytosol] + Glycerophosphoserine [cytosol] + H+ [cytosol] + Phosphate [cytosol] | several | - | k141_14_21 and k141_14_22 and k141_14_23 and k141_14_24 | -
Glucose-6-phosphate transport via phosphate antiport (periplasm) | D-Glucose 6-phosphate [periplasm] + 2 Phosphate [cytosol] -> D-Glucose 6-phosphate [cytosol] + 2 Phosphate [periplasm] | several | - | k141_168_72 | -
L-galactonate transport via proton symport (periplasm) | L-Galactonate [periplasm] + H+ [periplasm] -> L-Galactonate [cytosol] + H+ [cytosol] | several | - | k141_217_14 | -
D-galactonate transport via proton symport (periplasm) | D-Galactonate [periplasm] + H+ [periplasm] -> D-Galactonate [cytosol] + H+ [cytosol] | several | - | k141_168_97 | -
D-galactarte transport via proton symport, reversible (periplasm) | D-Galactarate [periplasm] + H+ [periplasm] -> D-Galactarate [cytosol] + H+ [cytosol] | several | - | k141_163_21 or k141_168_97 or k141_198_12 or k141_93_27 | -
D-galacturonate transport via proton symport, reversible (periplasm) | D-Galacturonate [periplasm] + H+ [periplasm] -> D-Galacturonate [cytosol] + H+ [cytosol] | several | - | k141_163_50 or (k141_162_105 and k141_193_70) | -
D-galactose transport via ABC system (periplasm) | ATP [cytosol] + D-Galactose [periplasm] + H2O [cytosol] -> ADP [cytosol] + D-Galactose [cytosol] + H+ [cytosol] + Phosphate [cytosol] | several | 3.6.3.17 | (k141_193_95 and k141_193_97 and k141_193_98) or (k141_93_124 and k141_93_125 and k141_93_126) or (k141_193_95 and k141_193_96 and k141_193_97 and k141_193_98) | -
D-galactose transport in via proton symport (periplasm) | D-Galactose [periplasm] + H+ [periplasm] -> D-Galactose [cytosol] + H+ [cytosol] | several | - | k141_162_92 | -
D-Glucosamine 6-phosphate transport via phosphate antiport (periplasm) | D-Glucosamine 6-phosphate [periplasm] + 2 Phosphate [cytosol] -> D-Glucosamine 6-phosphate [cytosol] + 2 Phosphate [periplasm] | several | - | k141_168_72 | -
D-gluconate transport via proton symport, reversible (periplasm) | D-Gluconate [periplasm] + H+ [periplasm] -> D-Gluconate [cytosol] + H+ [cytosol] | several | - | k141_10_6 or k141_14_8 or k141_193_129 or k141_39_77 | -
D-glucarate transport via proton symport, reversible (periplasm) | D-Glucarate [periplasm] + H+ [periplasm] -> D-Glucarate [cytosol] + H+ [cytosol] | several | - | k141_163_21 or k141_168_97 or k141_198_12 or k141_93_27 | -

Subsystem: Transport, Inner Membrane